6C06 (sirno/niche_expansion_data): Fatty Acid Degradation
Organism: an organism or community that the file does not name
3 reactions and 3 genes.
The model file names no subsystems; reactions are grouped by the subsystem or pathway that their identifiers have in BiGG, VMH, KEGG or MetaCyc, so a group may be only a fragment of its pathway.

1. Acyl-CoA dehydrogenase (butanoyl-CoA), EC 1.3.99.2
   Crotonoyl-CoA + H+ + NADH → Butanoyl-CoA + NAD+  (cytosol)
   Genes: SEED_fig_67572_6_peg_648

2. Acyl-CoA dehydrogenase (hexanoyl-CoA), EC 1.3.1.44
   H+ + Trans-Hex-2-enoyl-CoA + NADH → Hexanoyl-CoA (n-C6:0CoA) + NAD+  (cytosol)
   Genes: SEED_fig_67572_6_peg_648

3. Fatty acid  CoA ligase  tetradecanoate
   ATP + CoA + Tetradecanoate (n-C14:0) → AMP + Diphosphate + Tetradecanoyl-CoA (n-C14:0CoA)  (cytosol)
   Genes: SEED_fig_67572_6_peg_2445 or SEED_fig_67572_6_peg_592